D-Glutamine and D-glutamate metabolism in Bacillus amyloliquefaciens subsp. plantarum AS43.3
Subsystem of Path2Models BMID000000142690, a genome-scale metabolic model of Bacillus amyloliquefaciens subsp. plantarum AS43.3. It holds 7 reactions and 12 genes.
The model assigns no subsystems; reactions are grouped by the KEGG pathway of their KEGG reaction, so a group may be only a fragment of its pathway. Arrows are two-way because the pipeline did not curate directions.

1. L-Glutamine amidohydrolase (MNXR32746_i), EC 1.4.1.13, 1.4.7.1, 3.5.1.2, 3.5.1.38, 4.3.3.6, 6.3.5.4, 6.3.5.5
   H2O + L-glutamine zwitterion <=> NH4(+) + L-glutamate  (intracellular)
   Genes: B938_01150 or B938_07630 or B938_08960

2. L-glutamate:NAD+ oxidoreductase (deaminating) (MNXR32818_i), EC 1.4.1.2, 1.4.1.3, 1.4.1.4
   H2O + NAD(+) + L-glutamate <=> H(+) + NADH(2-) + NH4(+) + 2-oxoglutarate  (intracellular)
   Genes: B938_10910 or B938_17955 or B938_04690 or B938_09640 or B938_09645 or B938_10605

3. L-Glutamate:NADP+ oxidoreductase (deaminating) (MNXR33333_i), EC 1.4.1.13, 1.4.1.2, 1.4.1.3, 1.4.1.4
   H2O + NADP(+) + L-glutamate <=> H(+) + NH4(+) + 2-oxoglutarate + NADPH  (intracellular)
   Genes: B938_04690 or B938_09640 or B938_09645 or B938_10605 or B938_10910 or B938_17955

4. D-Glutamine amidohydrolase (MNXR6613_i), EC 3.5.1.2, 3.5.1.35, 3.5.1.38
   NH4(+) + D-glutamate <=> D-glutamine + H2O  (intracellular)
   Genes: B938_01150 or B938_07630

5. glutamate racemase (MNXR31606_i), EC 5.1.1.3
   L-glutamate <=> D-glutamate  (intracellular)
   Genes: B938_13150

6. UDP-N-acetylmuramoyl-L-alanine:D-glutamate ligase(ADP-forming) (MNXR5205_i), EC 6.3.2.9
   H(+) + ADP + phosphate + UDP-N-acetylmuramoyl-L-alanyl-D-glutamate(4-) <=> UDP-N-acetylmuramoyl-L-alaninate(3-) + ATP + D-glutamate  (intracellular)
   Genes: B938_07820

7. UDP-N-acetylmuramate:L-alanine ligase (ADP-forming) (MNXR55986_i), EC 6.3.2.8
   H(+) + UDP-N-acetylmuramoyl-L-alaninate(3-) + ADP + phosphate <=> ATP + L-alanine zwitterion + UDP-N-acetyl-alpha-D-muramate  (intracellular)
   Genes: B938_13920

Genes: B938_10910, B938_17955, B938_04690, B938_09640, B938_09645, B938_10605, B938_01150, B938_07630, B938_08960, B938_13920, B938_07820, B938_13150